Cardiolipin Biosynthesis CL(18:2(9Z,12Z)/18:0/18:0/22:5(4Z,7Z,10Z,13Z,16Z)) (SMP0295013, PW300655)

Organism: Mus musculus
Category: Metabolite Pathway / Metabolic
Propagated by homology from PW218947

Reactions among these elements:
1. Dihydroxyacetone phosphate + NADH => Glycerol 3-phosphate + NAD; catalysed by Glycerol-3-phosphate dehydrogenase [NAD(+)], cytoplasmic (Gpd1)
2. Linoleoyl-CoA + Glycerol 3-phosphate => Coenzyme A + LysoPA(18:2(9Z,12Z)/0:0); catalysed by Glycerol-3-phosphate acyltransferase (Gpam), glycerol-3-phosphate acyltransferase
3. LysoPA(18:2(9Z,12Z)/0:0) + Stearoyl-CoA => PA(18:2(9Z,12Z)/18:0) + Coenzyme A; catalysed by 1-Acyl-sn-glycerol-3-phosphate acyltransferase epsilon (Agpat5)
4. Cytidine triphosphate + PA(18:2(9Z,12Z)/18:0) => Pyrophosphate + CDP-DG(18:2(9Z,12Z)/18:0); catalysed by Phosphatidate cytidylyltransferase 2 (Cds2)
5. CDP-DG(18:2(9Z,12Z)/18:0) + Glycerol 3-phosphate => PGP(18:2(9Z,12Z)/18:0) + Cytidine monophosphate; catalysed by CDP-diacylglycerol--glycerol-3-phosphate 3-phosphatidyltransferase, mitochondrial (Pgs1)

Proteins:
Glycerol-3-phosphate dehydrogenase [NAD(+)], cytoplasmic (Gpd1, P13707); Glycerol-3-phosphate dehydrogenase [NAD(+)], cytoplasmic (Gpd1, Q5DTS5); 1-Acyl-sn-glycerol-3-phosphate acyltransferase epsilon (Agpat5, Q9D1E8); 1-acyl-sn-glycerol-3-phosphate acyltransferase epsilon (Agpat5, Q8CGN6); Phosphatidate cytidylyltransferase 2 (Cds2, Q99L43); Phosphatidate cytidylyltransferase 2 (Cds2, Q6NSU1); CDP-diacylglycerol--glycerol-3-phosphate 3-phosphatidyltransferase, mitochondrial (Pgs1, Q8BHF7); CDP-diacylglycerol--glycerol-3-phosphate 3-phosphatidyltransferase, mitochondrial (Pgs1, Q8R4R7); Phosphatidylglycerophosphatase and protein-tyrosine phosphatase 1 (Ptpmt1, Q66GT5); Phosphatidylglycerophosphatase and protein-tyrosine phosphatase 1 (Ptpmt1, Q9D622); Glycerol-3-phosphate acyltransferase; Cardiolipin synthase

Genes in the diagram:
Gpam, Crls1

Metabolites:
CDP-DG(18:0/22:5(4Z,7Z,10Z,13Z,16Z)); CDP-DG(18:2(9Z,12Z)/18:0); Coenzyme A; Cytidine monophosphate; Cytidine triphosphate; Dihydroxyacetone phosphate; Glycerol 3-phosphate; Hydrogen Ion; Linoleoyl-CoA; LysoPA(18:2(9Z,12Z)/0:0); NAD; NADH; PA(18:2(9Z,12Z)/18:0); PG(16:0/16:0); PGP(18:2(9Z,12Z)/18:0); Phosphate; Pyrophosphate; Stearoyl-CoA; Water

Summary:
Cardiolipin (CL) is an important component of the inner mitochondrial membrane where it constitutes about 20% of the total lipid composition. It is essential for the optimal function of numerous enzymes that are involved in mitochondrial energy metabolism (Wikipedia). Cardiolipin biosynthesis occurs mainly in the mitochondria, but there also exists an alternative synthesis route for CDP-diacylglycerol that takes place in the endoplasmic reticulum. This second route may supplement this pathway. All membrane-localized enzymes are coloured dark green in the image. First, dihydroxyacetone phosphate (or glycerone phosphate) from glycolysis is used by the cytosolic enzyme glycerol-3-phosphate dehydrogenase [NAD(+)] to synthesize sn-glycerol 3-phosphate. Second, the mitochondrial outer membrane enzyme glycerol-3-phosphate acyltransferase esterifies an acyl-group to the sn-1 position of sn-glycerol 3-phosphate to form 1-acyl-sn-glycerol 3-phosphate (lysophosphatidic acid or LPA). Third, the enzyme 1-acyl-sn-glycerol-3-phosphate acyltransferase converts LPA into phosphatidic acid (PA or 1,2-diacyl-sn-glycerol 3-phosphate) by esterifying an acyl-group to the sn-2 position of the glycerol backbone. PA is then transferred to the inner mitochondrial membrane to continue cardiolipin synthesis. Fourth, magnesium-dependent phosphatidate cytidylyltransferase catalyzes the conversion of PA into CDP-diacylglycerol. Fifth, CDP-diacylglycerol--glycerol-3-phosphate 3-phosphatidyltransferase synthesizes phosphatidylglycerophosphate (PGP). Sixth, phosphatidylglycerophosphatase and protein-tyrosine phosphatase dephosphorylates PGP to form phosphatidylglycerol (PG). Last, cardiolipin synthase catalyzes the synthesis of cardiolipin by transferring a phosphatidyl group from a second CDP-diacylglycerol to PG. It requires a divalent metal cation cofactor.

References:
PMID 3027100, PMID 3755721, PMID 3015943, PMID 1721057, PMID 16682971, PMID 16141072